2702.191 (emmamglass/bacterialvaginosis_interactions): Sphingolipid metabolism
Organism: Gardnerella vaginalis
6 reactions and 7 genes.
The model file names no subsystems; reactions are grouped by the subsystem or pathway that their identifiers have in BiGG, VMH, KEGG or MetaCyc, so a group may be only a fragment of its pathway.
Identifiers like vir:X953_15095 are KEGG genes, often of other species, which seem to stand in for this genome's matching genes.

- Sulfatide + H2O ⇌ Cerebroside + Sulfate + H+ in the cytosol. Sulfatide sulfohydrolase (EC 3.1.6.1, 3.1.6.8), encoded by vir:X953_15095.
- 5-acetamido-3,5-dideoxy-D-glycero-beta-D-galacto-non-2-ulopyranosonate + Cerebroside ⇌ GM4 + H2O in the cytosol. Acylneuraminyl hydrolase (EC 3.2.1.18), encoded by gvh:HMPREF9231_0063 or bbrc:B7019_0163.
- LacCer + H2O ⇌ alpha-D-Galactose + Glucocerebroside in the cytosol. R06099 (EC 3.2.1.23), encoded by alus:STSP2_02529 or bbp:BBPR_0482 or gvh:HMPREF9231_1385 or lrs:PX52LOC_03356.
- Sphinganine + NADP ⇌ 3-Dehydrosphinganine + NADPH + H+ in the cytosol. Sphinganine:NADP+ 3-oxidoreductase (EC 1.1.1.102), no gene assigned.
- L-Serine + H+ + Palmitoyl-CoA ⇌ CoA + CO2 + 3-Dehydrosphinganine in the cytosol. 3-oxosphinganine synthetase (EC 2.3.1.50), no gene assigned.
- Sphinganine + ATP ⇌ Sphinganine 1-phosphate + ADP + H+ in the cytosol. ATP:sphinganine 1-phosphotransferase (EC 2.7.1.91), no gene assigned.

Genes: vir:X953_15095, alus:STSP2_02529, bbp:BBPR_0482, gvh:HMPREF9231_1385, lrs:PX52LOC_03356, gvh:HMPREF9231_0063, bbrc:B7019_0163